One subsystem of Gut microbiome atlas model msp_0036, a genome-scale metabolic model of Bacteroides eggerthii (metagenomic species pangenome msp_0036): 6 reactions.
The model file names no subsystems; reactions are grouped by the subsystem or pathway that their identifiers have in BiGG, VMH, KEGG or MetaCyc, so a group may be only a fragment of its pathway.

1. Phosphoenolpyruvate 2,3-phosphonomutase, EC 5.4.2.9
   Phosphoenolpyruvate => H+ + 3-Phosphonopyruvate  (cytosol)

2. 3-phosphonopyruvate carboxy-lyase, EC 4.1.1.82
   H+ + 3-Phosphonopyruvate => CO2 + Phosphonoacetaldehyde  (cytosol)

3. 2-Phosphonoacetaldehyde phosphonohydrolase, EC 3.11.1.1
   H2O + Phosphonoacetaldehyde => Phosphate + Acetaldehyde  (cytosol)

4. (2-Aminoethyl)phosphonate:pyruvate aminotransferase, EC 2.6.1.37
   Pyruvate + Ciliatine <=> L-Alanine + Phosphonoacetaldehyde  (cytosol)

5. CTP:choline-phosphate cytidylyltransferase, EC 2.7.7.15
   CTP + H+ + 2-Trimethylaminoethylphosphonate <=> PPi + CMP-2-trimethylaminoethylphosphonate  (cytosol)

6. acetyl-CoA:demethylphosphinothricin N-acetyltransferase, EC 2.3.1.-, 2.3.1.183
   Acetyl-CoA + Demethylphosphinothricin <=> CoA + N-Adpt  (cytosol)

Subsystem: Phosphonate and phosphinate metabolism